One subsystem of AGORA2 Lactococcus lactis subsp lactis YF11, a genome-scale metabolic model of Lactococcus lactis subsp lactis YF11, version 2.01: 6 reactions and 5 genes.
Reactions are grouped by the subsystem they have in other AGORA2 strains.

reaction | equation | compartment | EC | gene rule | PMID
1-deoxy-D-xylulose 5-phosphate synthase | Glyceraldehyde 3-phosphate + H+ + Pyruvate → CO2 + 1-deoxy-D-xylulose 5-phosphate | cytoplasm | 4.1.3.37 | 1149132.3.1390.peg or 1149132.3.1625.peg | -
geranylgeranyltranstransferase | 2-trans,6-trans,10-trans-geranylgeranyl diphosphate(3-) + Isopentenyl diphosphate → all-trans-Pentaprenyl diphosphate + Diphosphate | cytoplasm | 2.5.1.81 | OUA_RS0100870 or OUA_RS0106365 or OUA_RS0106360 | -
trans-pentaprenyltranstransferase | Isopentenyl diphosphate + all-trans-Pentaprenyl diphosphate → all-trans-Hexaprenyl diphosphate + Diphosphate | cytoplasm | 2.5.1.90 | OUA_RS0106365 or OUA_RS0100870 or OUA_RS0106360 | -
trans-hexaprenyltranstransferase | all-trans-Hexaprenyl diphosphate + Isopentenyl diphosphate → all-trans-Heptaprenyl diphosphate + Diphosphate | cytoplasm | 2.5.1.30 | (OUA_RS0106365 or OUA_RS0100870) and OUA_RS0106360 | -
all-trans-Heptaprenyltransferase | all-trans-Heptaprenyl diphosphate + Isopentenyl diphosphate → all-trans-Octaprenyl diphosphate + Diphosphate | cytoplasm | 2.5.1.90 | - | -
prenyl transferase | Farnesyl diphosphate + 4 Isopentenyl diphosphate → all-trans-Heptaprenyl diphosphate + 4 Diphosphate | cytoplasm | 2.5.1.30 | - | -

Genes: 1149132.3.1390.peg, 1149132.3.1625.peg, OUA_RS0100870, OUA_RS0106365, OUA_RS0106360

Subsystem: Terpenoid backbone biosynthesis